One subsystem of AGORA2 Enterococcus casseliflavus ATCC 12755, a genome-scale metabolic model of Enterococcus casseliflavus ATCC 12755, version 2.01: 15 reactions and 19 genes.

1. Hexosaminidase, EC 3.2.1.52
   N,N-diacetylchitobiose + H2O <-> 2 N-acetyl-D-glucosamine  (cytosol)
   Genes: g.3600.peg.1495

2. N-Acetylglucosamine Kinase, EC 2.7.1.59
   N-acetyl-D-glucosamine + ATP -> N-acetyl-D-glucosamine 6-phosphate(2-) + ADP + H+  (cytosol)

3. Phosphoacetylglucosamine Mutase, EC 5.4.2.3
   N-acetyl-D-glucosamine 6-phosphate(2-) <-> N-Acetyl-D-glucosamine 1-phosphate  (cytosol)
   Genes: g.3600.peg.34

4. UDP-N-Acetylglucosamine Diphosphorylase, EC 2.7.7.23
   N-Acetyl-D-glucosamine 1-phosphate + H+ + UTP -> Diphosphate + UDP-N-acetyl-alpha-D-glucosamine(2-)  (cytosol)
   Genes: 888066.3.2340_5_4.peg

5. UDP-N-acetylglucosamine 2-epimerase, EC 5.1.3.14
   UDP-N-acetyl-alpha-D-glucosamine(2-) <-> UDP-N-acetyl-D-mannosamine  (cytosol)
   Genes: g.3600.peg.1486 or g.3600.peg.3140

6. beta-1,4-N-acetylmannosaminyltransferase, EC 2.4.1.187
   UDP-N-acetyl-D-mannosamine + Undecaprenyl diphospho N-acetyl-glucosamine <-> N-Acetyl-beta-D-mannosaminyl-1,4-N-acetyl-D- glucosaminyldiphosphoundecaprenol + H+ + UDP  (cytosol)
   Genes: g.3600.peg.1242

7. UDP-N-acetyl-D-glucosamine 2-epimerase (Hydrolysis), EC 3.2.1.183, 5.1.3.14, 5.1.3.7
   H2O + UDP-N-acetyl-alpha-D-glucosamine(2-) <-> N-acetyl-D-mannosamine + H+ + UDP  (cytosol)
   Genes: g.3600.peg.3140 or g.3600.peg.1486

8. N-Acetyl-D-Mannosamine Kinase, EC 2.7.1.60
   N-acetyl-D-mannosamine + ATP -> N-acetyl-D-mannosamine 6-phosphate(2-) + ADP + H+  (cytosol)
   Genes: g.3600.peg.2572 or g.3600.peg.284 or g.3600.peg.2836 or g.3600.peg.1235

9. N-acetylmannosamine 6-phosphate epimerase, EC 5.1.3.9
   N-acetyl-D-mannosamine 6-phosphate(2-) <-> N-acetyl-D-glucosamine 6-phosphate(2-)  (cytosol)
   Genes: g.3600.peg.1261

10. N-Acetylglucosamine-6-Phosphate Deacetylase, EC 3.5.1.25
   N-acetyl-D-glucosamine 6-phosphate(2-) + H2O -> Acetate + D-Glucosamine 6-phosphate  (cytosol)
   Genes: g.3600.peg.1571

11. Glucosamine-6-Phosphate Deaminase, EC 3.5.99.6
   D-Glucosamine 6-phosphate + H2O -> D-Fructose 6-phosphate + Ammonium  (cytosol)
   Genes: g.3600.peg.2248 or g.3600.peg.3206

12. Glutamine-Fructose-6-Phosphate Transaminase, EC 2.6.1.16
   D-Fructose 6-phosphate + L-glutamine -> D-Glucosamine 6-phosphate + L-glutamate  (cytosol)
   Genes: 888066.3.1699.peg

13. UDP-N-Acetylglucosamine 4-Epimerase, EC 5.1.3.7
   UDP-N-acetyl-alpha-D-glucosamine(2-) <-> UDP-N-acetyl-D-galactosamine(2-)  (cytosol)
   Genes: g.3600.peg.1259

14. UDP-N-acetylglucosamine 1-carboxyvinyltransferase (EC 2.5.1.7)
   Phosphoenolpyruvate + UDP-N-acetyl-alpha-D-glucosamine(2-) <-> phosphate + UDP-N-acetyl-3-O-(1-carboxyvinyl)-D-glucosamine  (cytosol)
   Genes: g.3600.peg.2420 or g.3600.peg.698

15. UDPgalactopyranose mutase, EC 5.4.99.9
   UDP-D-galactose(2-) -> UDP-D-galacto-1,4-furanose  (cytosol)
   Genes: g.3600.peg.2196

Genes: g.3600.peg.34, g.3600.peg.1571, g.3600.peg.1495, g.3600.peg.1261, g.3600.peg.2572, g.3600.peg.284, g.3600.peg.2836, g.3600.peg.1235, g.3600.peg.2248, g.3600.peg.3206, 888066.3.1699.peg, g.3600.peg.1242, g.3600.peg.1486, g.3600.peg.3140, g.3600.peg.1259, g.3600.peg.2420, g.3600.peg.698, 888066.3.2340_5_4.peg, g.3600.peg.2196

Subsystem: Aminosugar metabolism